Transport in Lelliottia amnigena (part 1 of 2)
Subsystem of 61646.0 (lanl/friendlyNets), a genome-scale metabolic model of Lelliottia amnigena. It holds 191 reactions and 342 genes.
The model file names no subsystems; reactions are grouped by the subsystem or pathway that their identifiers have in BiGG, VMH, KEGG or MetaCyc, so a group may be only a fragment of its pathway.

- H+ [extracellular space] + Adenosine [extracellular space] <=> Adenosine [cytosol] + H+ [cytosol]. ADNt2r, encoded by QXZ20599.1.
- Fumarate [extracellular space] + H+ [extracellular space] <=> Fumarate [cytosol] + H+ [cytosol]. Transport of dicarboxylates, extracellular (EC 2.A.56.-.-), encoded by QXZ20086.1 or QXZ19550.1 or QXZ18788.1 or QXZ21395.1 or QXZ20132.1.
- Nitrite [extracellular space] + H+ [extracellular space] <=> Nitrite [cytosol] + H+ [cytosol]. nitrite transport in via proton symport, reversible, encoded by QXZ17619.1 or QXZ17832.1.
- 2 H+ [cytosol] + Nitrate [cytosol] + Menaquinol 8 [cytosol] <=> H2O [cytosol] + 2 H+ [extracellular space] + Nitrite [cytosol] + Menaquinone 8 [cytosol]. Nitrate reductase (Menaquinol-8) (periplasm), encoded by QXZ17616.1 or QXZ17615.1 or QXZ20217.1 or ((QXZ17829.1 or QXZ17622.1) and (QXZ17830.1 or QXZ17621.1) and (QXZ17623.1 or QXZ17828.1) and (QXZ17831.1 or QXZ17620.1)).
- Cytochrome-C-red [cytosol] + 3 H+ [extracellular space] + Nitrate [cytosol] <=> Cytochrome-C-ox [cytosol] + H2O [cytosol] + Nitrite [cytosol]. Nitrate reductase cytochrome-c type (2 protons translocated), encoded by QXZ17831.1 or QXZ17620.1 or QXZ17829.1 or QXZ17622.1 or QXZ17623.1 or QXZ17828.1 or QXZ20216.1 or QXZ17616.1 or QXZ17615.1 or QXZ20217.1 or QXZ17830.1 or QXZ17621.1.
- H2 [cytosol] + Ubiquinone-8 [cytosol] + 2 H+ [cytosol] => Ubiquinol-8 [cytosol] + 2 H+ [extracellular space]. hydrogenase (ubiquinone-8: 2 protons) (periplasm) (EC 1.18.99.1), encoded by QXZ20763.1 and QXZ20762.1 and QXZ20767.1 and (QXZ17769.1 or QXZ21687.1) and QXZ20766.1 and QXZ20764.1 and QXZ20765.1.
- Galactose [extracellular space] + H2O [cytosol] + ATP [cytosol] => Galactose [cytosol] + ADP [cytosol] + Phosphate [cytosol] + H+ [cytosol]. D-galactose transport via ABC system, encoded by QXZ21157.1 or QXZ21156.1 or QXZ21158.1.
- H+ [extracellular space] + Galactose [extracellular space] <=> H+ [cytosol] + Galactose [cytosol]. D-galactose transport in via proton symport, encoded by QXZ21585.1.
- L-methionine R-oxide [extracellular space] + H2O [cytosol] + ATP [cytosol] => L-methionine R-oxide [cytosol] + ADP [cytosol] + Phosphate [cytosol] + H+ [cytosol]. L-methionine R-oxide transport via ABC system, encoded by (QXZ18907.1 or QXZ18135.1 or QXZ19160.1) and (QXZ19161.1 or QXZ18909.1 or QXZ18134.1).
- Pb [cytosol] + H2O [cytosol] + ATP [cytosol] => Pb [extracellular space] + ADP [cytosol] + Phosphate [cytosol] + H+ [cytosol]. Lead (Pb+2) ABC transporter, encoded by QXZ18918.1 or QXZ20135.1 or QXZ21740.1.
- Xylose [extracellular space] + H2O [cytosol] + ATP [cytosol] => Xylose [cytosol] + ADP [cytosol] + Phosphate [cytosol] + H+ [cytosol]. D-xylose transport via ABC system, encoded by QXZ19724.1 or QXZ19725.1 or QXZ19723.1.
- H+ [extracellular space] + Xylose [extracellular space] <=> H+ [cytosol] + Xylose [cytosol]. D-xylose transport in via proton symport, encoded by QXZ21600.1.
- Glycine [extracellular space] + H+ [extracellular space] <=> Glycine [cytosol] + H+ [cytosol]. glycine transport in/out via proton symport (EC 2.A.3.1.-), encoded by QXZ19500.1 or QXZ19320.1.
- Deoxyuridine [extracellular space] + H+ [extracellular space] <=> Deoxyuridine [cytosol] + H+ [cytosol]. deoxyuridine transport in via proton symport (periplasm), encoded by QXZ20599.1.
- PPi [cytosol] + H+ [cytosol] => PPi [extracellular space] + H+ [extracellular space]. phosphate ABC transporter permease protein, encoded by QXZ20114.1.
- Putrescine [extracellular space] + H+ [extracellular space] => H+ [cytosol] + Putrescine [cytosol]. Transport of putrescine, extracellular, encoded by QXZ21303.1 or QXZ18738.1.
- Ornithine [cytosol] + Putrescine [extracellular space] <=> Ornithine [extracellular space] + Putrescine [cytosol]. putrescine/ornithine antiporter (periplasm), encoded by QXZ18738.1.
- Ornithine [extracellular space] + H2O [cytosol] + ATP [cytosol] => Ornithine [cytosol] + ADP [cytosol] + Phosphate [cytosol] + H+ [cytosol]. ornithine transport via ABC system (EC 3.6.3.21), encoded by QXZ21054.1 or QXZ21055.1 or QXZ21052.1 or QXZ21053.1 or QXZ21056.1.
- L-Arginine [extracellular space] + Ornithine [cytosol] <=> L-Arginine [cytosol] + Ornithine [extracellular space]. arginine/ornithine antiporter (periplasm), encoded by QXZ18055.1 or QXZ19439.1.
- Salicin [extracellular space] + Phosphoenolpyruvate [cytosol] <=> Salicin-6P [cytosol] + Pyruvate [cytosol]. salicin transport via PEP:Pyr PTS, encoded by QXZ20771.1 or QXZ21001.1 or QXZ20771.1.
- Pyruvate [extracellular space] + H+ [extracellular space] <=> Pyruvate [cytosol] + H+ [cytosol]. pyruvate reversible transport via proton symport, encoded by QXZ19376.1.
- GLUM [extracellular space] + Phosphoenolpyruvate [cytosol] <=> D-Glucosamine phosphate [cytosol] + Pyruvate [cytosol]. D-glucosamine transport via PEP:Pyr PTS, encoded by QXZ21001.1.
- D-Fructose [extracellular space] + Phosphoenolpyruvate [cytosol] <=> D-fructose-1-phosphate [cytosol] + Pyruvate [cytosol]. D-fructose transport via PEP:Pyr PTS, encoded by QXZ21145.1 or QXZ21143.1 or QXZ21001.1 or QXZ21143.1 or QXZ21145.1.
- D-Mannitol [extracellular space] + Phosphoenolpyruvate [cytosol] <=> D-mannitol-1-phosphate [cytosol] + Pyruvate [cytosol]. mannitol transport via PEP:Pyr PTS, encoded by QXZ19741.1 or QXZ21001.1 or QXZ19741.1 or QXZ19741.1.
- Maltose [extracellular space] + Phosphoenolpyruvate [cytosol] <=> maltose-6-phosphate [cytosol] + Pyruvate [cytosol]. maltose transport via PEP:Pyr PTS, encoded by QXZ21537.1 or QXZ19845.1 or QXZ19845.1 or QXZ21001.1 or QXZ20937.1 or QXZ18080.1 or QXZ20937.1 or QXZ18080.1.
- Sucrose [extracellular space] + Phosphoenolpyruvate [cytosol] <=> 6-Phosphosucrose [cytosol] + Pyruvate [cytosol]. sucrose transport via PEP:Pyr PTS, encoded by QXZ17891.1 or QXZ17891.1 or QXZ21001.1.
- Dulcose [extracellular space] + Phosphoenolpyruvate [cytosol] <=> Galactitol 1-phosphate [cytosol] + Pyruvate [cytosol]. Galactitol transport via PEP:Pyr PTS, encoded by QXZ21001.1.
- N-Acetyl-D-glucosamine [extracellular space] + Phosphoenolpyruvate [cytosol] <=> Pyruvate [cytosol] + N-Acetyl-D-glucosamine 6-phosphate [cytosol]. N-Acetyl-D-glucosamine transport via PEP:Pyr PTS, encoded by QXZ21001.1.
- Ursin [extracellular space] + Phosphoenolpyruvate [cytosol] <=> Arbutin-6P [cytosol] + Pyruvate [cytosol]. arbutin transport via PEP:Pyr PTS, encoded by QXZ20771.1 or QXZ20771.1 or QXZ21001.1.
- Sorbitol [extracellular space] + Phosphoenolpyruvate [cytosol] <=> Sorbitol 6-phosphate [cytosol] + Pyruvate [cytosol]. D-sorbitol transport via PEP:Pyr PTS (periplasm), encoded by QXZ21001.1.
- D-Mannose [extracellular space] + Phosphoenolpyruvate [cytosol] <=> D-mannose-6-phosphate [cytosol] + Pyruvate [cytosol]. D-mannose transport via PEP:Pyr PTS, encoded by QXZ21488.1 or QXZ21001.1 or QXZ21487.1 or QXZ21488.1 or QXZ21486.1.
- D-Glucose [extracellular space] + Phosphoenolpyruvate [cytosol] <=> Pyruvate [cytosol] + D-glucose-6-phosphate [cytosol]. D-glucose transport via PEP:Pyr PTS, encoded by QXZ21002.1 or QXZ20937.1 or QXZ18080.1 or QXZ20937.1 or QXZ18080.1 or QXZ21001.1 or QXZ18367.1 or QXZ18897.1 or QXZ19684.1 or QXZ21065.1 or QXZ21000.1 or QXZ18367.1 or QXZ18897.1.
- TRHL [extracellular space] + Phosphoenolpyruvate [cytosol] <=> Pyruvate [cytosol] + Trehalose 6-phosphate [cytosol]. trehalose transport via PEP:Pyr PTS, encoded by QXZ21001.1 or QXZ21722.1 or QXZ21722.1.
- CELB [extracellular space] + Phosphoenolpyruvate [cytosol] <=> Pyruvate [cytosol] + cellobiose 6-phoshate [cytosol]. cellobiose transport via PEP:Pyr PTS, encoded by QXZ21542.1 or QXZ20771.1 or QXZ17691.1 or QXZ19823.1 or QXZ19683.1 or QXZ20771.1 or QXZ20678.1 or QXZ19362.1 or QXZ20964.1 or QXZ18638.1 or QXZ19824.1.
- Chitobiose [extracellular space] + Phosphoenolpyruvate [cytosol] <=> 2-acetamido-2-deoxy-6-O-phosphonato-beta-D-glucopyranosyl-(1->4)-2-acetamido-2-deoxy-D-glucopyranose [cytosol] + Pyruvate [cytosol]. transport of chitobiose, encoded by QXZ18215.1 or QXZ18214.1 or QXZ18213.1.
- N-Acetylmuramate [extracellular space] + Phosphoenolpyruvate [cytosol] <=> Pyruvate [cytosol] + MurNAc 6-phosphate [cytosol]. N-acetylmuramate transport via PEP:Pyr PTS (periplasm), encoded by QXZ20906.1 or QXZ20906.1.
- D-glucose-6-phosphate [extracellular space] + 2 Phosphate [cytosol] <=> D-glucose-6-phosphate [cytosol] + 2 Phosphate [extracellular space]. Glucose-6-phosphate transport via phosphate antiport, encoded by QXZ19830.1.
- D-mannose-6-phosphate [extracellular space] + 2 Phosphate [cytosol] <=> 2 Phosphate [extracellular space] + D-mannose-6-phosphate [cytosol]. Mannose-6-phosphate transport via phosphate antiport (periplasm), encoded by QXZ19830.1.
- L-Threonine [extracellular space] + H+ [extracellular space] <=> L-Threonine [cytosol] + H+ [cytosol]. THRt2, encoded by QXZ20436.1.
- Cd2+ [cytosol] + H2O [cytosol] + ATP [cytosol] => Cd2+ [extracellular space] + ADP [cytosol] + Phosphate [cytosol] + H+ [cytosol]. Cadmium-translocating P-type ATPase (EC 3.6.3.3, 3.6.3.46, 3.A.3.-.-), encoded by QXZ18918.1 or QXZ20135.1 or QXZ21740.1.
- H+ [extracellular space] + K+ [extracellular space] + Cd2+ [cytosol] <=> H+ [cytosol] + K+ [cytosol] + Cd2+ [extracellular space]. cadminum transport out via antiport, encoded by QXZ18702.1.
- Cbl [extracellular space] + H2O [cytosol] + ATP [cytosol] => Cbl [cytosol] + ADP [cytosol] + Phosphate [cytosol] + H+ [cytosol]. Cob(1)alamin transport via ABC system (periplasm) (EC 3.6.3.33), encoded by QXZ19198.1 or QXZ18174.1 or QXZ21658.1 or QXZ19995.1.
- Inosine [extracellular space] + H+ [extracellular space] <=> H+ [cytosol] + Inosine [cytosol]. INSt2r, encoded by QXZ20599.1.
- Glycerol-3-phosphate [extracellular space] + H2O [cytosol] + ATP [cytosol] => ADP [cytosol] + Phosphate [cytosol] + H+ [cytosol] + Glycerol-3-phosphate [cytosol]. ATP phosphohydrolase (glycerol-3-phosphate-importing) (EC 3.6.3.20, 7.6.2.j), encoded by QXZ20155.1 or QXZ20154.1 or QXZ20153.1 or QXZ20152.1.
- H+ [extracellular space] + Glycerol-3-phosphate [extracellular space] <=> H+ [cytosol] + Glycerol-3-phosphate [cytosol]. glycerol-3-phosphate transport in via proton symport, encoded by QXZ21107.1.
- H2O [cytosol] => H2O [extracellular space]. H2Ot5, encoded by QXZ18566.1.
- L-Glutamate [extracellular space] + Na+ [extracellular space] <=> L-Glutamate [cytosol] + Na+ [cytosol]. Na+/glutamate symport, encoded by QXZ20106.1.
- L-Glutamate [extracellular space] + H+ [extracellular space] <=> L-Glutamate [cytosol] + H+ [cytosol]. GLUt2, encoded by QXZ19611.1 or QXZ19611.1.
- Ubiquinone-8 [extracellular space] + H2O [cytosol] + D-Glucose [cytosol] => GLCN [cytosol] + Ubiquinol-8 [extracellular space] + H+ [cytosol]. Glucose dehydrogenase (ubiquinone-8 as acceptor) (periplasm), encoded by QXZ19223.1 or QXZ18618.1.
- GLCN [extracellular space] + H+ [extracellular space] <=> H+ [cytosol] + GLCN [cytosol]. D-gluconate transport via proton symport, reversible, encoded by QXZ20179.1.
- Urea [extracellular space] + H2O [cytosol] + ATP [cytosol] => Urea [cytosol] + ADP [cytosol] + Phosphate [cytosol] + H+ [cytosol]. Urea-ABC transport, encoded by QXZ17917.1 or QXZ17920.1 or QXZ17919.1 or QXZ17921.1 or QXZ17918.1.
- Cytidine [extracellular space] + H+ [extracellular space] <=> H+ [cytosol] + Cytidine [cytosol]. Transport of cytidine, extracellular, encoded by QXZ20599.1.
- Ca2+ [cytosol] + H+ [extracellular space] <=> Ca2+ [extracellular space] + H+ [cytosol]. calcium transport in/out via proton antiporter (EC 2.A.19.-.-), encoded by QXZ20368.1 or QXZ17605.1.
- NADH [cytosol] + NADP [cytosol] + 2 H+ [extracellular space] <=> NAD [cytosol] + NADPH [cytosol] + 2 H+ [cytosol]. NAD(P) transhydrogenase (periplasm) (EC 1.6.1.1), encoded by QXZ19992.1 or QXZ18053.1 or QXZ18052.1 or QXZ18053.1.
- Thymidine [extracellular space] + H+ [extracellular space] <=> Thymidine [cytosol] + H+ [cytosol]. Transport of thymidine, extracellular, encoded by QXZ20599.1.
- L-Arabinose [extracellular space] + H+ [extracellular space] <=> L-Arabinose [cytosol] + H+ [cytosol]. L-arabinose transport via proton symport, encoded by QXZ20665.1.
- Cys-Gly [extracellular space] + H2O [cytosol] + ATP [cytosol] => Cys-Gly [cytosol] + ADP [cytosol] + Phosphate [cytosol] + H+ [cytosol]. oligopeptide-transporting ATPase (EC 3.6.3.23, 3.A.1.5.-), encoded by QXZ19697.1 or QXZ19699.1 or QXZ19695.1 or QXZ19698.1 or QXZ19696.1.
- NH3 [extracellular space] <=> NH3 [cytosol]. Ammonia transport via diffusion, encoded by QXZ18962.1.
- Ni2+ [extracellular space] + H2O [cytosol] + ATP [cytosol] => Ni2+ [cytosol] + ADP [cytosol] + Phosphate [cytosol] + H+ [cytosol]. nickel transport via ABC system (EC 3.6.3.24, 7.2.2.i), encoded by QXZ18841.1 or QXZ19140.1 or QXZ21221.1 or QXZ18070.1 or QXZ18073.1 or QXZ18071.1 or QXZ21223.1 or QXZ19143.1 or QXZ18843.1 or QXZ21224.1 or QXZ18844.1 or QXZ19142.1 or QXZ18072.1 or QXZ21653.1 or QXZ18842.1 or QXZ21222.1 or QXZ19139.1 or QXZ20775.1.
- hexanesulfonate [extracellular space] + H2O [cytosol] + ATP [cytosol] => hexanesulfonate [cytosol] + ADP [cytosol] + Phosphate [cytosol] + H+ [cytosol]. hexanesulfonate transport via ABC system, encoded by QXZ18511.1 or QXZ18508.1 or QXZ18510.1.
- K+ [extracellular space] + H+ [extracellular space] <=> K+ [cytosol] + H+ [cytosol]. potassium irreversible transport via proton symporter (EC 2.A.37.-.-), encoded by QXZ20283.1 or QXZ20066.1 or QXZ19895.1.
- Nicotinamide ribonucleotide [extracellular space] <=> Nicotinamide ribonucleotide [cytosol]. NMN permease (periplasm), encoded by QXZ18703.1.
- Phosphate [extracellular space] + H2O [cytosol] + ATP [cytosol] => ADP [cytosol] + 2 Phosphate [cytosol] + H+ [cytosol]. phosphate-transporting ATPase (EC 3.6.3.27, 3.A.1.7.-, 7.3.2.1), encoded by QXZ19875.1 or QXZ19874.1 or QXZ19872.1 or QXZ17825.1 or QXZ18676.1 or QXZ19873.1.
- 0.5 O2 [cytosol] + 2.5 H+ [cytosol] + Ubiquinol-8 [cytosol] => H2O [cytosol] + 2.5 H+ [extracellular space] + Ubiquinone-8 [cytosol]. cytochrome oxidase bo3 (ubiquinol-8: 2.5 protons), encoded by QXZ21688.1 or QXZ18985.1 or QXZ18982.1 or QXZ18984.1 or QXZ18983.1 or ((QXZ17768.1 or QXZ18713.1) and (QXZ17769.1 or QXZ21687.1)).
- Deoxyadenosine [extracellular space] + H+ [extracellular space] <=> Deoxyadenosine [cytosol] + H+ [cytosol]. Transport of deoxyadenosine, extracellular, encoded by QXZ20599.1.
- fe3 [extracellular space] => fe3 [cytosol]. FE3t4, encoded by QXZ18435.1 and QXZ18434.1.
- Uridine [extracellular space] + H+ [extracellular space] <=> H+ [cytosol] + Uridine [cytosol]. Uridine permease, encoded by QXZ20599.1.
- Palmitate [extracellular space] + H+ [extracellular space] <=> H+ [cytosol] + Palmitate [cytosol]. Hexadecanoate transport via proton symport, encoded by QXZ21027.1.
- L-Histidine [extracellular space] + H2O [cytosol] + ATP [cytosol] => ADP [cytosol] + Phosphate [cytosol] + H+ [cytosol] + L-Histidine [cytosol]. ATP phosphohydrolase (polar-amino-acid-importing) (EC 3.6.3.21), encoded by QXZ21054.1 or QXZ21055.1 or QXZ21052.1 or QXZ21053.1 or QXZ21056.1.
- Deoxycytidine [extracellular space] + H+ [extracellular space] <=> H+ [cytosol] + Deoxycytidine [cytosol]. Transport of deoxycytidine, extracellular, encoded by QXZ20599.1 or QXZ18437.1 or QXZ21015.1.
- ethanesulfonate [extracellular space] + H2O [cytosol] + ATP [cytosol] => ethanesulfonate [cytosol] + ADP [cytosol] + Phosphate [cytosol] + H+ [cytosol]. ethanesulfonate transport via ABC system, encoded by QXZ18511.1 or QXZ18508.1 or QXZ18510.1.
- Taurine [extracellular space] + H2O [cytosol] + ATP [cytosol] => Taurine [cytosol] + ADP [cytosol] + Phosphate [cytosol] + H+ [cytosol]. ATP phosphohydrolase (taurine-importing) (EC 3.6.3.36, 3.A.1.17.-), encoded by QXZ19045.1 or QXZ19044.1 or QXZ19043.1.
- 2-keto-3-deoxygluconate [extracellular space] + H+ [extracellular space] <=> H+ [cytosol] + 2-keto-3-deoxygluconate [cytosol]. 2-dehydro-3-deoxy-D-gluconate transport via proton symport, reversible, encoded by QXZ19563.1.
- D-Serine [extracellular space] + H+ [extracellular space] <=> D-Serine [cytosol] + H+ [cytosol]. D-serine transport via proton symport (EC 2.A.3.1.-), encoded by QXZ19500.1.
- L-Serine [extracellular space] + H+ [extracellular space] <=> L-Serine [cytosol] + H+ [cytosol]. SERt2 (EC 2.A.42.-.-), encoded by QXZ19500.1 or QXZ20712.1.
- PAN [extracellular space] + Na+ [extracellular space] <=> PAN [cytosol] + Na+ [cytosol]. Pantothenate sodium symporter (periplasm), encoded by QXZ20306.1.
- Acetate [extracellular space] + H+ [extracellular space] <=> Acetate [cytosol] + H+ [cytosol]. acetate reversible transport via proton symport (EC 2.A.1.13.-), encoded by QXZ19312.1.
- Ferrichrome [extracellular space] + H2O [cytosol] + ATP [cytosol] => Ferrichrome [cytosol] + ADP [cytosol] + Phosphate [cytosol] + H+ [cytosol]. ferrichrome transport via ABC system, encoded by QXZ19203.1 and QXZ19205.1 and QXZ19204.1.
- D-Methionine [extracellular space] + H2O [cytosol] + ATP [cytosol] => D-Methionine [cytosol] + ADP [cytosol] + Phosphate [cytosol] + H+ [cytosol]. D-methionine transport via ABC system (EC 7.4.2.j), encoded by (QXZ18907.1 or QXZ18135.1 or QXZ19160.1) and (QXZ19161.1 or QXZ18909.1 or QXZ18134.1).
- L-Aspartate [extracellular space] + H+ [extracellular space] <=> L-Aspartate [cytosol] + H+ [cytosol]. Aspartate-H+ symport, encoded by QXZ19611.1 or QXZ19611.1.
- L-Aspartate [extracellular space] + 3 H+ [extracellular space] <=> L-Aspartate [cytosol] + 3 H+ [cytosol]. L-asparate transport via proton symport (3 H), encoded by QXZ19550.1 or QXZ21395.1.
- L-Alanine [extracellular space] + H+ [extracellular space] <=> L-Alanine [cytosol] + H+ [cytosol]. L-alanine transport in via proton symport, encoded by QXZ19320.1.
- Gly-Cys [extracellular space] + H2O [cytosol] + ATP [cytosol] => ADP [cytosol] + Phosphate [cytosol] + H+ [cytosol] + Gly-Cys [cytosol]. Gly-Cys ABC transporters (EC 3.A.1.5.-), encoded by QXZ17636.1 or QXZ17637.1.
- Deoxyguanosine [extracellular space] + H+ [extracellular space] <=> H+ [cytosol] + Deoxyguanosine [cytosol]. deoxyguanosine transport in via proton symport (periplasm), encoded by QXZ20599.1.
- H2O [cytosol] + ATP [cytosol] + Putrescine [extracellular space] => ADP [cytosol] + Phosphate [cytosol] + H+ [cytosol] + Putrescine [cytosol]. putrescine transport via ABC system (EC 3.6.3.31), encoded by QXZ18349.1 or QXZ18589.1 or QXZ18350.1 or QXZ18351.1 or (QXZ18587.1 and QXZ18586.1 and QXZ18588.1) or QXZ21672.1.
- Glucuronate [extracellular space] + H+ [extracellular space] <=> Glucuronate [cytosol] + H+ [cytosol]. D-glucuronate transport via proton symport, reversible (EC 2.A.1.14.-), encoded by QXZ18633.1 or QXZ20452.1.
- XAN [extracellular space] + H+ [extracellular space] <=> XAN [cytosol] + H+ [cytosol]. Xanthine ion-coupled transport (EC 2.A.40.-.-), encoded by QXZ19800.1 or QXZ19800.1.
- NADH [cytosol] + 4.5 H+ [cytosol] + Ubiquinone-8 [cytosol] <=> NAD [cytosol] + 3.5 H+ [extracellular space] + Ubiquinol-8 [cytosol]. NADH dehydrogenase (ubiquinone-8 & 3.5 protons) (EC 1.6.5.3), encoded by QXZ21081.1 and QXZ21090.1 and QXZ21079.1 and QXZ21085.1 and QXZ21081.1 and QXZ21083.1 and QXZ21080.1 and QXZ21087.1 and QXZ21088.1 and QXZ21091.1 and QXZ21086.1 and QXZ21082.1 and QXZ21089.1 and QXZ21084.1.
- L-Asparagine [extracellular space] + H+ [extracellular space] <=> H+ [cytosol] + L-Asparagine [cytosol]. L-asparagine transport in via proton symport, encoded by QXZ17800.1.
- Phenylpropanoate [extracellular space] + H+ [extracellular space] <=> Phenylpropanoate [cytosol] + H+ [cytosol]. 3-phenylpropionate transport via proton symport, reversible (periplasm), encoded by QXZ20918.1.
- Deoxyinosine [extracellular space] + H+ [extracellular space] <=> Deoxyinosine [cytosol] + H+ [cytosol]. deoxyinosine transport in via proton symport (periplasm), encoded by QXZ20599.1.
- H2O [cytosol] + ATP [cytosol] + L-Arabinose [extracellular space] => ADP [cytosol] + Phosphate [cytosol] + H+ [cytosol] + L-Arabinose [cytosol]. L-arabinose transport via ABC system, encoded by QXZ21398.1 or QXZ21399.1 or QXZ21624.1.
- Amylotriose [extracellular space] + H2O [cytosol] + ATP [cytosol] => Amylotriose [cytosol] + ADP [cytosol] + Phosphate [cytosol] + H+ [cytosol]. ATP phosphohydrolase (disaccharide-importing) (EC 3.6.3.18), encoded by QXZ19645.1 or QXZ21537.1.
- D-Galacturonate [extracellular space] + H+ [extracellular space] <=> H+ [cytosol] + D-Galacturonate [cytosol]. D-galacturonate transport via proton symport, reversible (EC 2.A.1.14.-), encoded by QXZ18633.1 or QXZ20452.1.
- D-Alanine [extracellular space] + H+ [extracellular space] <=> H+ [cytosol] + D-Alanine [cytosol]. D-alanine transport via proton symport (EC 2.A.3.1.-), encoded by QXZ19500.1 or QXZ19500.1.